One subsystem of Lactobacillus sakei strain RI-410 (Tjmoutinho/Lactobacillus), a genome-scale metabolic model of Latilactobacillus sakei: 8 reactions and 15 genes.
The model file names no subsystems; reactions are grouped by the subsystem or pathway that their identifiers have in BiGG, VMH, KEGG or MetaCyc, so a group may be only a fragment of its pathway.

1. oxaloacetate carboxy-lyase (pyruvate-forming), EC 1.1.1.38, 1.1.1.40, 4.1.1.112
   Oxaloacetate + H+ => CO2 + Pyruvate  (cytosol)
   Genes: 1599__SBML_DOT)SBML_DOT__peg_._1281 or 1599__SBML_DOT)SBML_DOT__peg_._1289 or 1599__SBML_DOT)SBML_DOT__peg_._1288 or 1599__SBML_DOT)SBML_DOT__peg_._967

2. Pyruvate:oxygen 2-oxidoreductase (phosphorylating), EC 1.2.3.3
   O2 + Phosphate + Pyruvate + H+ => CO2 + H2O2 + Acetylphosphate  (cytosol)
   Genes: 1599__SBML_DOT)SBML_DOT__peg_._1250 or 1599__SBML_DOT)SBML_DOT__peg_._1897

3. diphosphate:acetate phosphotransferase, EC 2.7.2.12
   PPi + Acetate <=> Phosphate + Acetylphosphate  (cytosol)
   Genes: 1599__SBML_DOT)SBML_DOT__peg_._62

4. (S)-Lactate:ferricytochrome-c 2-oxidoreductase, EC 1.1.2.3
   2 Cytochrome c3+ + L-Lactate <=> Pyruvate + 2 H+ + 2 Cytochrome c2+  (cytosol)
   Genes: 1599__SBML_DOT)SBML_DOT__peg_._1020 or 1599__SBML_DOT)SBML_DOT__peg_._1973

5. ATP:pyruvate,phosphate phosphotransferase, EC 2.7.9.1
   ATP + Phosphate + Pyruvate <=> PPi + AMP + Phosphoenolpyruvate + 2 H+  (cytosol)
   Genes: 1599__SBML_DOT)SBML_DOT__peg_._829

6. Acetyl-CoA:formate C-acetyltransferase, EC 2.3.1.54
   Acetyl-CoA + Formate <=> CoA + Pyruvate  (cytosol)
   Genes: 1599__SBML_DOT)SBML_DOT__peg_._1681 or 1599__SBML_DOT)SBML_DOT__peg_._1682

7. (S)-malate:NAD+ oxidoreductase (decarboxylating), EC 1.1.1.38, 1.1.1.39
   NAD + L-Malate => NADH + CO2 + Pyruvate  (cytosol)
   Genes: 1599__SBML_DOT)SBML_DOT__peg_._1976

8. (S)-lactate acetaldehyde-lyase (formate-forming), EC 4.1.2.36
   L-Lactate <=> Formate + Acetaldehyde  (cytosol)
   Genes: 1599__SBML_DOT)SBML_DOT__peg_._1556

Genes: 1599__SBML_DOT, SBML_DOT__peg_._1250, SBML_DOT__peg_._1897, SBML_DOT__peg_._1281, SBML_DOT__peg_._1289, SBML_DOT__peg_._1288, SBML_DOT__peg_._967, SBML_DOT__peg_._1020, SBML_DOT__peg_._1973, SBML_DOT__peg_._829, SBML_DOT__peg_._1976, SBML_DOT__peg_._62, SBML_DOT__peg_._1556, SBML_DOT__peg_._1681, SBML_DOT__peg_._1682

Subsystem: Pyruvate metabolism